Riboflavin metabolism in Homo sapiens
Subsystem of Generic genome-scale metabolic model of Homo sapiens (QuantitativeBiology/ai-hackathon-humangem), a genome-scale metabolic model of Homo sapiens. It holds 7 reactions and 9 genes.

1. FAD nucleotidohydrolase (MAR06509), EC 3.6.1.9, 3.6.1.18
   FAD + H2O → AMP + FMN + 2 H+  (cytosol)
   Genes: ENPP3 or ENPP1
   Evidence: PMID 11579996, 11946484, 1315502, 5636362, 8881717, 9211338

2. riboflavin-5-phosphate phosphohydrolase (MAR06507), EC 3.1.3.2
   FMN + H2O → Pi + riboflavin  (cytosol)
   Genes: ACP3 or ACP4 or ACP7
   Evidence: PMID 12623014, 14630025

3. ATP:riboflavin 5'-phosphotransferase (MAR06506), EC 2.7.1.26
   ATP + riboflavin → ADP + FMN + H+  (cytosol)
   Genes: RFK
   Evidence: PMID 12623014, 14630025

4. ATP:FMN adenylyltransferase (MAR06508), EC 2.7.7.2
   ATP + FMN + H+ → FAD + PPi  (cytosol)
   Genes: FLAD1 or LENEP
   Evidence: PMID 16643857, 2157358, 6298797

5. FADH2:NAD+ oxidoreductase (MAR06510), EC 1.5.1.38
   FAD + H+ + NADH → FADH2 + NAD+  (cytosol)
   Evidence: PMID 10620517

6. FADH2:NADP+ oxidoreductase (MAR06511), EC 1.5.1.30
   FAD + H+ + NADPH → FADH2 + NADP+  (cytosol)
   Genes: BLVRB
   Evidence: PMID 10620517

7. MAR20117
   FAD + H2O → AMP + FMN + 2 H+  (peroxisome)
   Evidence: PMID 22185573